Cardiolipin Biosynthesis CL(20:4(5Z,8Z,11Z,14Z)/20:3(11Z,14Z,17Z)/16:0/18:2(9Z,12Z)) (SMP0333500)

Organism: Mus musculus
Category: Metabolite Pathway / Metabolic

Description:
Cardiolipin (CL) is an important component of the inner mitochondrial membrane where it constitutes about 20% of the total lipid composition. It is essential for the optimal function of numerous enzymes that are involved in mitochondrial energy metabolism (Wikipedia). Cardiolipin biosynthesis occurs mainly in the mitochondria, but there also exists an alternative synthesis route for CDP-diacylglycerol that takes place in the endoplasmic reticulum. This second route may supplement this pathway. All membrane-localized enzymes are coloured dark green in the image. First, dihydroxyacetone phosphate (or glycerone phosphate) from glycolysis is used by the cytosolic enzyme glycerol-3-phosphate dehydrogenase [NAD(+)] to synthesize sn-glycerol 3-phosphate. Second, the mitochondrial outer membrane enzyme glycerol-3-phosphate acyltransferase esterifies an acyl-group to the sn-1 position of sn-glycerol 3-phosphate to form 1-acyl-sn-glycerol 3-phosphate (lysophosphatidic acid or LPA). Third, the enzyme 1-acyl-sn-glycerol-3-phosphate acyltransferase converts LPA into phosphatidic acid (PA or 1,2-diacyl-sn-glycerol 3-phosphate) by esterifying an acyl-group to the sn-2 position of the glycerol backbone. PA is then transferred to the inner mitochondrial membrane to continue cardiolipin synthesis. Fourth, magnesium-dependent phosphatidate cytidylyltransferase catalyzes the conversion of PA into CDP-diacylglycerol. Fifth, CDP-diacylglycerol--glycerol-3-phosphate 3-phosphatidyltransferase synthesizes phosphatidylglycerophosphate (PGP). Sixth, phosphatidylglycerophosphatase and protein-tyrosine phosphatase dephosphorylates PGP to form phosphatidylglycerol (PG). Last, cardiolipin synthase catalyzes the synthesis of cardiolipin by transferring a phosphatidyl group from a second CDP-diacylglycerol to PG. It requires a divalent metal cation cofactor.

References:
PMID 3027100, PMID 3755721, PMID 3015943, PMID 1721057, PMID 16682971, PMID 16141072